Metabolic pathways - Borreliella americana (part 1 of 2)
KEGG pathway bame01100
Organism: Borreliella americana (Prokaryotes > Bacteria > Spirochaetota > Borreliella)
Projected from a reference pathway through KEGG orthologs, so not all of it need apply to this organism.
Class: Pathway map

Glycolysis, core module involving three-carbon compounds (module M00002, complete in this genome)
1. Glycerone phosphate <=> D-Glyceraldehyde 3-phosphate. D-Glyceraldehyde 3-phosphate <=> Glycerone phosphate (R01015, EC 5.3.1.1). Catalysed by triosephosphate isomerase (TIM): tpiA (QIA01_00270).
2. D-Glyceraldehyde 3-phosphate <=> 3-Phospho-D-glyceroyl phosphate. D-Glyceraldehyde 3-phosphate + Orthophosphate + NAD+ <=> 3-Phospho-D-glyceroyl phosphate + NADH + H+ (R01061, EC 1.2.1.12). Catalysed by glyceraldehyde 3-phosphate dehydrogenase (phosphorylating): gap (QIA01_00280).
3. 3-Phospho-D-glyceroyl phosphate <=> 3-Phospho-D-glycerate. ATP + 3-Phospho-D-glycerate <=> ADP + 3-Phospho-D-glyceroyl phosphate (R01512, EC 2.7.2.3). Catalysed by phosphoglycerate kinase: QIA01_00275.
4. 3-Phospho-D-glycerate <=> 2-Phospho-D-glycerate. 2-Phospho-D-glycerate <=> 3-Phospho-D-glycerate (R01518, EC 5.4.2.11). Catalysed by 2,3-bisphosphoglycerate-dependent phosphoglycerate mutase: gpmA (QIA01_03310).
5. 2-Phospho-D-glycerate <=> Phosphoenolpyruvate. 2-Phospho-D-glycerate <=> Phosphoenolpyruvate + H2O (R00658, EC 4.2.1.11). Catalysed by enolase 1/2/3: eno (QIA01_01650).
6. Phosphoenolpyruvate <=> Pyruvate. ATP + Pyruvate <=> ADP + Phosphoenolpyruvate (R00200, EC 2.7.1.40). Catalysed by pyruvate kinase: pyk (QIA01_01705).

Pyrimidine ribonucleotide biosynthesis, UMP => UDP/UTP,CDP/CTP (module M00052, complete in this genome)
1. UMP <=> UDP. ATP + UMP <=> ADP + UDP (R00158, EC 2.7.4.22). Catalysed by uridylate kinase: pyrH (QIA01_02840).
2. UDP <=> UTP. ATP + UDP <=> ADP + UTP (R00156, EC 2.7.4.6). Catalysed by nucleoside-diphosphate kinase: QIA01_02310.
3. UTP <=> CTP. ATP + UTP + Ammonia <=> ADP + Orthophosphate + CTP (R00571, EC 6.3.4.2). Catalysed by CTP synthase: pyrG (QIA01_02860). Alternatively: ATP + UTP + L-Glutamine + H2O <=> ADP + Orthophosphate + CTP + L-Glutamate (R00573, EC 6.3.4.2). Catalysed by CTP synthase: pyrG.
4. CTP <=> CDP. ATP + CDP <=> ADP + CTP (R00570, EC 2.7.4.6). Catalysed by nucleoside-diphosphate kinase: QIA01_02310.

Pentose phosphate pathway, oxidative phase, glucose-6P => ribulose-5P (module M00006, complete in this genome)
1. beta-D-Glucose 6-phosphate <=> D-Glucono-1,5-lactone 6-phosphate. beta-D-Glucose 6-phosphate + NADP+ <=> D-Glucono-1,5-lactone 6-phosphate + NADPH + H+ (R02736, EC 1.1.1.363, 1.1.1.49). Catalysed by glucose-6-phosphate 1-dehydrogenase: zwf (QIA01_03200). Alternatively: beta-D-Glucose 6-phosphate + NAD+ <=> D-Glucono-1,5-lactone 6-phosphate + NADH + H+ (R10907, EC 1.1.1.363). Catalysed by glucose-6-phosphate 1-dehydrogenase: zwf.
2. D-Glucono-1,5-lactone 6-phosphate <=> 6-Phospho-D-gluconate. D-Glucono-1,5-lactone 6-phosphate + H2O <=> 6-Phospho-D-gluconate (R02035, EC 3.1.1.31). Catalysed by 6-phosphogluconolactonase: pgl (QIA01_01100).
3. 6-Phospho-D-gluconate <=> D-Ribulose 5-phosphate. 6-Phospho-D-gluconate + NADP+ <=> D-Ribulose 5-phosphate + CO2 + NADPH + H+ (R01528, EC 1.1.1.44). Catalysed by 6-phosphogluconate dehydrogenase: gnd (QIA01_02785). Alternatively: 6-Phospho-D-gluconate + NAD+ <=> D-Ribulose 5-phosphate + CO2 + NADH + H+ (R10221, EC 1.1.1.343). Catalysed by 6-phosphogluconate dehydrogenase: gnd.

Coenzyme A biosynthesis, pantothenate => CoA (module M00120, complete in this genome)
1. Pantothenate <=> D-4'-Phosphopantothenate. ATP + Pantothenate <=> ADP + D-4'-Phosphopantothenate (R03018, EC 2.7.1.33). Catalysed by type III pantothenate kinase: QIA01_02610.
2. D-4'-Phosphopantothenate <=> (R)-4'-Phosphopantothenoyl-L-cysteine. CTP + D-4'-Phosphopantothenate + L-Cysteine <=> CMP + Diphosphate + (R)-4'-Phosphopantothenoyl-L-cysteine (R04231, EC 6.3.2.5). Catalysed by phosphopantothenoylcysteine decarboxylase / phosphopantothenate---cysteine ligase: coaBC (QIA01_04095).
3. (R)-4'-Phosphopantothenoyl-L-cysteine <=> Pantetheine 4'-phosphate. (R)-4'-Phosphopantothenoyl-L-cysteine <=> Pantetheine 4'-phosphate + CO2 (R03269, EC 4.1.1.36). Catalysed by phosphopantothenoylcysteine decarboxylase / phosphopantothenate---cysteine ligase: coaBC.
4. Pantetheine 4'-phosphate <=> Dephospho-CoA. ATP + Pantetheine 4'-phosphate <=> Diphosphate + Dephospho-CoA (R03035, EC 2.7.7.3). Catalysed by pantetheine-phosphate adenylyltransferase: coaD (QIA01_03525).
5. Dephospho-CoA <=> CoA. ATP + Dephospho-CoA <=> ADP + CoA (R00130, EC 2.7.1.24). Catalysed by dephospho-CoA kinase: coaE (QIA01_02715).

Phosphate acetyltransferase-acetate kinase pathway, acetyl-CoA => acetate (module M00579, complete in this genome)
1. Acetyl-CoA <=> Acetyl phosphate. Acetyl-CoA + Orthophosphate <=> CoA + Acetyl phosphate (R00230, EC 2.3.1.8). Catalysed by phosphate acetyltransferase: pta (QIA01_02930).
2. Acetyl phosphate <=> Acetate. ATP + Acetate <=> ADP + Acetyl phosphate (R00315, EC 2.7.2.1). Catalysed by acetate kinase: QIA01_03120.

Glycolysis (Embden-Meyerhof pathway), glucose => pyruvate (module M00001, partly present)
1. alpha-D-Glucose <=> alpha-D-Glucose 6-phosphate. Reaction R01786 or R02189 or R09085. No gene is listed for this step.
2. alpha-D-Glucose 6-phosphate <=> D-Fructose 6-phosphate (R13199, EC 5.3.1.9). Catalysed by glucose-6-phosphate isomerase: QIA01_03675.
3. D-Fructose 6-phosphate <=> D-Fructose 1,6-bisphosphate. ATP + D-Fructose 6-phosphate <=> ADP + D-Fructose 1,6-bisphosphate (R00756, EC 2.7.1.11). Catalysed by 6-phosphofructokinase 1: QIA01_03660.
4. D-Fructose 1,6-bisphosphate <=> Glycerone phosphate + D-Glyceraldehyde 3-phosphate (R01068, EC 4.1.2.13). Catalysed by fructose-bisphosphate aldolase, class II: fbaA (QIA01_02195).
5. Glycerone phosphate <=> D-Glyceraldehyde 3-phosphate. Reaction R01015 (tpiA), as in step 1 of module M00002.
6. D-Glyceraldehyde 3-phosphate <=> 3-Phospho-D-glyceroyl phosphate. Reaction R01061 (gap), as in step 2 of module M00002.
7. 3-Phospho-D-glyceroyl phosphate <=> 3-Phospho-D-glycerate. Reaction R01512 (QIA01_00275), as in step 3 of module M00002.
8. 3-Phospho-D-glycerate <=> 2-Phospho-D-glycerate. Reaction R01518 (gpmA), as in step 4 of module M00002.
9. 2-Phospho-D-glycerate <=> Phosphoenolpyruvate. Reaction R00658 (eno), as in step 5 of module M00002.
10. Phosphoenolpyruvate <=> Pyruvate. Reaction R00200 (pyk), as in step 6 of module M00002.

Pentose phosphate pathway (Pentose phosphate cycle) (module M00004, partly present)
1. beta-D-Glucose 6-phosphate <=> D-Glucono-1,5-lactone 6-phosphate. Reaction R02736 (zwf), as in step 1 of module M00006. Alternatively: Reaction R10907 (zwf), as in step 1 of module M00006.
2. D-Glucono-1,5-lactone 6-phosphate <=> 6-Phospho-D-gluconate. Reaction R02035 (pgl), as in step 2 of module M00006.
3. 6-Phospho-D-gluconate <=> D-Ribulose 5-phosphate. Reaction R01528 (gnd), as in step 3 of module M00006. Alternatively: Reaction R10221 (gnd), as in step 3 of module M00006.
4. D-Ribulose 5-phosphate <=> D-Xylulose 5-phosphate. Reaction R01529. No gene is listed for this step.
5. From the product of step 3: D-Ribulose 5-phosphate <=> D-Ribose 5-phosphate. D-Ribose 5-phosphate <=> D-Ribulose 5-phosphate (R01056, EC 5.3.1.6). Catalysed by ribose 5-phosphate isomerase A: rpiA (QIA01_03305).
6. D-Ribose 5-phosphate + D-Xylulose 5-phosphate <=> Sedoheptulose 7-phosphate + D-Glyceraldehyde 3-phosphate. Reaction R01641. No gene is listed for this step.
7. Sedoheptulose 7-phosphate + D-Glyceraldehyde 3-phosphate <=> D-Erythrose 4-phosphate + D-Fructose 6-phosphate. Reaction R08575. No gene is listed for this step.
8. D-Erythrose 4-phosphate + D-Xylulose 5-phosphate <=> D-Fructose 6-phosphate + D-Glyceraldehyde 3-phosphate. Reaction R01067. No gene is listed for this step.
9. D-Fructose 6-phosphate <=> alpha-D-Glucose 6-phosphate. Reaction R13199 (QIA01_03675), as in step 2 of module M00001.
10. alpha-D-Glucose 6-phosphate <=> beta-D-Glucose 6-phosphate (R02739, EC 5.3.1.9). Catalysed by glucose-6-phosphate isomerase: QIA01_03675.

C5 isoprenoid biosynthesis, mevalonate pathway (module M00095, partly present)
1. Acetyl-CoA <=> Acetoacetyl-CoA. 2 Acetyl-CoA <=> CoA + Acetoacetyl-CoA (R00238, EC 2.3.1.9). Catalysed by acetyl-CoA C-acetyltransferase: QIA01_00535.
2. Acetoacetyl-CoA + Acetyl-CoA <=> (S)-3-Hydroxy-3-methylglutaryl-CoA. (S)-3-Hydroxy-3-methylglutaryl-CoA + CoA <=> Acetyl-CoA + H2O + Acetoacetyl-CoA (R01978, EC 2.3.3.10). Catalysed by hydroxymethylglutaryl-CoA synthase: QIA01_03435.
3. (S)-3-Hydroxy-3-methylglutaryl-CoA <=> (R)-Mevalonate. Reaction R02082. No gene is listed for this step.
4. (R)-Mevalonate <=> (R)-5-Phosphomevalonate. ATP + (R)-Mevalonate <=> ADP + (R)-5-Phosphomevalonate (R02245, EC 2.7.1.36). Catalysed by mevalonate kinase: mvk (QIA01_03460).
5. (R)-5-Phosphomevalonate <=> (R)-5-Diphosphomevalonate. ATP + (R)-5-Phosphomevalonate <=> ADP + (R)-5-Diphosphomevalonate (R03245, EC 2.7.4.2). Catalysed by phosphomevalonate kinase: QIA01_03455.
6. (R)-5-Diphosphomevalonate <=> Isopentenyl diphosphate. ATP + (R)-5-Diphosphomevalonate <=> ADP + Orthophosphate + Isopentenyl diphosphate + CO2 (R01121, EC 4.1.1.33). Catalysed by diphosphomevalonate decarboxylase: mvaD (QIA01_03450).
7. Isopentenyl diphosphate <=> Dimethylallyl diphosphate (R01123, EC 5.3.3.2). Catalysed by isopentenyl-diphosphate Delta-isomerase: fni (QIA01_03440).

Guanine ribonucleotide biosynthesis, IMP => GDP,GTP (module M00050, partly present)
1. IMP <=> Xanthosine 5'-phosphate. IMP + NAD+ + H2O <=> Xanthosine 5'-phosphate + NADH + H+ (R01130, EC 1.1.1.205). Catalysed by IMP dehydrogenase: QIA01_04335.
2. Xanthosine 5'-phosphate <=> GMP. ATP + Xanthosine 5'-phosphate + Ammonia <=> AMP + Diphosphate + GMP (R01230, EC 6.3.5.2). Catalysed by GMP synthase (glutamine-hydrolysing): guaA (QIA01_04340). Alternatively: ATP + Xanthosine 5'-phosphate + L-Glutamine + H2O <=> AMP + Diphosphate + GMP + L-Glutamate (R01231, EC 6.3.5.2). Catalysed by GMP synthase (glutamine-hydrolysing): guaA.
3. GMP <=> GDP. Reaction R00332. No gene is listed for this step.
4. GDP <=> GTP. ATP + GDP <=> ADP + GTP (R00330, EC 2.7.4.6). Catalysed by nucleoside-diphosphate kinase: QIA01_02310.

Deoxyribonucleotide biosynthesis, ADP/GDP/CDP/UDP => dATP/dGTP/dCTP/dUTP (module M00053, partly present)
1. ADP <=> dADP. Reaction R02017. No gene is listed for this step.
2. dADP <=> dATP. ATP + dADP <=> ADP + dATP (R01137, EC 2.7.4.6). Catalysed by nucleoside-diphosphate kinase: QIA01_02310.
3. New starting compound: GDP <=> dGDP. Reaction R02019. No gene is listed for this step.
4. dGDP <=> dGTP. ATP + dGDP <=> ADP + dGTP (R01857, EC 2.7.4.6). Catalysed by nucleoside-diphosphate kinase: QIA01_02310.
5. New starting compound: CDP <=> dCDP. Reaction R02024. No gene is listed for this step.
6. dCDP <=> dCTP. ATP + dCDP <=> ADP + dCTP (R02326, EC 2.7.4.6). Catalysed by nucleoside-diphosphate kinase: QIA01_02310.
7. New starting compound: UDP <=> dUDP. Reaction R02018. No gene is listed for this step.
8. dUDP <=> dUTP. ATP + dUDP <=> ADP + dUTP (R02331, EC 2.7.4.6). Catalysed by nucleoside-diphosphate kinase: QIA01_02310.

C1-unit interconversion, prokaryotes (module M00140, partly present)
1. Tetrahydrofolate <=> 5,10-Methylenetetrahydrofolate. 5,10-Methylenetetrahydrofolate + Glycine + H2O <=> Tetrahydrofolate + L-Serine (R00945, EC 2.1.2.1). Catalysed by glycine hydroxymethyltransferase: glyA (QIA01_02990).
2. 5,10-Methylenetetrahydrofolate <=> 5,10-Methenyltetrahydrofolate. 5,10-Methylenetetrahydrofolate + NADP+ <=> 5,10-Methenyltetrahydrofolate + NADPH (R01220, EC 1.5.1.5). Catalysed by methylenetetrahydrofolate dehydrogenase (NADP+) / methenyltetrahydrofolate cyclohydrolase: QIA01_00130.
3. 5,10-Methenyltetrahydrofolate <=> 10-Formyltetrahydrofolate. 5,10-Methenyltetrahydrofolate + H2O <=> 10-Formyltetrahydrofolate + H+ (R01655, EC 3.5.4.9). Catalysed by methylenetetrahydrofolate dehydrogenase (NADP+) / methenyltetrahydrofolate cyclohydrolase: QIA01_00130.
4. 10-Formyltetrahydrofolate <=> Tetrahydrofolate. Reaction R00943. No gene is listed for this step.

Cysteine biosynthesis, methionine => cysteine (module M00609, partly present)
1. L-Methionine <=> S-Adenosyl-L-methionine. Orthophosphate + Diphosphate + S-Adenosyl-L-methionine <=> ATP + L-Methionine + H2O (R00177, EC 2.5.1.6). Catalysed by S-adenosylmethionine synthetase: metK (QIA01_01835).
2. S-Adenosyl-L-methionine <=> S-Adenosyl-L-homocysteine. Reaction R10404. No gene is listed for this step.
3. S-Adenosyl-L-homocysteine <=> S-Ribosyl-L-homocysteine. S-Adenosyl-L-homocysteine + H2O <=> S-Ribosyl-L-homocysteine + Adenine (R00194, EC 3.2.2.9). Catalysed by adenosylhomocysteine nucleosidase: QIA01_01830, QIA01_02925, QIA01_05460.
4. S-Ribosyl-L-homocysteine <=> L-Homocysteine. S-Ribosyl-L-homocysteine <=> (S)-4,5-Dihydroxypentane-2,3-dione + L-Homocysteine (R01291, EC 4.4.1.21). Catalysed by S-ribosylhomocysteine lyase: QIA01_01840.
5. L-Homocysteine <=> L-Cystathionine. Reaction R10305. No gene is listed for this step.
6. L-Cystathionine <=> L-Cysteine. Reaction R01001. No gene is listed for this step.

Adenine ribonucleotide biosynthesis, IMP => ADP,ATP (module M00049, partly present)
1. IMP <=> N6-(1,2-Dicarboxyethyl)-AMP. Reaction R01135. No gene is listed for this step.
2. N6-(1,2-Dicarboxyethyl)-AMP <=> AMP. Reaction R01083. No gene is listed for this step.
3. AMP <=> ADP. ATP + AMP <=> 2 ADP (R00127, EC 2.7.4.3). Catalysed by adenylate kinase: QIA01_02040.
4. ADP <=> ATP. ATP + NDP <=> ADP + Nucleoside triphosphate (R00331, EC 2.7.4.6). Catalysed by nucleoside-diphosphate kinase: QIA01_02310.

GDP-Man biosynthesis, Fru-6P => GDP-Man (module M01000, partly present)
1. D-Fructose 6-phosphate <=> D-Mannose 6-phosphate. D-Mannose 6-phosphate <=> D-Fructose 6-phosphate (R00772, EC 5.3.1.8). Catalysed by mannose-6-phosphate isomerase: manA (QIA01_01995).
2. D-Mannose 6-phosphate <=> D-Mannose 1-phosphate (R01818, EC 5.4.2.8). Catalysed by phosphomannomutase: QIA01_04205.
3. D-Mannose 1-phosphate <=> GDP-mannose. Reaction R00885. No gene is listed for this step.

Further reactions
* 3-Oxohexanoyl-CoA <=> Butanoyl-CoA + Acetyl-CoA. Acetyl-CoA + Butanoyl-CoA <=> CoA + 3-Oxohexanoyl-CoA (R01177, EC 2.3.1.9). Catalysed by acetyl-CoA C-acetyltransferase: QIA01_00535.
* D-Erythrose 4-phosphate + Glycerone phosphate <=> Sedoheptulose 1,7-bisphosphate. Sedoheptulose 1,7-bisphosphate <=> Glycerone phosphate + D-Erythrose 4-phosphate (R01829, EC 4.1.2.13). Catalysed by fructose-bisphosphate aldolase, class II: fbaA.
* 5'-Methylthioadenosine <=> 5-Methylthio-D-ribose. 5'-Methylthioadenosine + H2O <=> Adenine + 5-Methylthio-D-ribose (R01401, EC 3.2.2.9). Catalysed by adenosylhomocysteine nucleosidase: QIA01_01830, QIA01_02925, QIA01_05460.
* 5'-Methylthioadenosine <=> S-Methyl-5-thio-D-ribose 1-phosphate. 5'-Methylthioadenosine + Orthophosphate <=> Adenine + S-Methyl-5-thio-D-ribose 1-phosphate (R01402, EC 2.4.2.28). Catalysed by purine-nucleoside/S-methyl-5'-thioadenosine phosphorylase / adenosine deaminase: pgeF (QIA01_02330).
* L-Glutamate <=> L-Glutamyl-tRNA(Glu). tRNA(Glu) + L-Glutamate + ATP <=> L-Glutamyl-tRNA(Glu) + Diphosphate + AMP (R05578, EC 6.1.1.17). Catalysed by glutamyl-tRNA synthetase: gltX (QIA01_01815).
* 2-Phosphoglycolate <=> Glycolate. 2-Phosphoglycolate + H2O <=> Glycolate + Orthophosphate (R01334, EC 3.1.3.18). Catalysed by phosphoglycolate phosphatase: QIA01_03400.
* Guanosine <=> alpha-D-Ribose 1-phosphate. Guanosine + Orthophosphate <=> Guanine + alpha-D-Ribose 1-phosphate (R02147, EC 2.4.2.1). Catalysed by purine-nucleoside/S-methyl-5'-thioadenosine phosphorylase / adenosine deaminase: pgeF.
* Nicotinate D-ribonucleotide <=> Deamino-NAD+. ATP + Nicotinate D-ribonucleotide <=> Diphosphate + Deamino-NAD+ (R03005, EC 2.7.7.18). Catalysed by nicotinate-nucleotide adenylyltransferase: nadD (QIA01_03940).
* Deamino-NAD+ <=> NAD+. ATP + Deamino-NAD+ + L-Glutamine + H2O <=> AMP + Diphosphate + NAD+ + L-Glutamate (R00257, EC 6.3.5.1). Catalysed by NAD+ synthase (glutamine-hydrolysing): nadE (QIA01_02585).
* Anthraniloyl-CoA <=> 2-Methylquinolin-4-ol. Anthraniloyl-CoA + 2 Malonyl-CoA <=> 2-Methylquinolin-4-ol + 3 CO2 + 3 CoA (R12049, EC 2.3.1.-). Catalysed by acyl carrier protein: acpP (QIA01_03535).
* D-Glucose 1-phosphate <=> UDP-glucose. UTP + D-Glucose 1-phosphate <=> Diphosphate + UDP-glucose (R00289, EC 2.7.7.9). Catalysed by UTP--glucose-1-phosphate uridylyltransferase: QIA01_00015, QIA01_01020.
* Adenosine <=> Inosine. Adenosine + H2O <=> Inosine + Ammonia (R01560, EC 3.5.4.4). Catalysed by purine-nucleoside/S-methyl-5'-thioadenosine phosphorylase / adenosine deaminase: pgeF.
* Inosine <=> Hypoxanthine. Inosine + Orthophosphate <=> Hypoxanthine + alpha-D-Ribose 1-phosphate (R01863, EC 2.4.2.1). Catalysed by purine-nucleoside/S-methyl-5'-thioadenosine phosphorylase / adenosine deaminase: pgeF.
* Thiamin monophosphate <=> Thiamine. Thiamin monophosphate + H2O <=> Thiamine + Orthophosphate (R02135, EC 3.1.3.100). Catalysed by ribosome biogenesis GTPase / thiamine phosphate phosphatase: rsgA (QIA01_00485).
* dTMP <=> dTDP. ATP + dTMP <=> ADP + dTDP (R02094, EC 2.7.4.9). Catalysed by dTMP kinase: tmk (QIA01_04000).
* dTDP <=> dTTP. ATP + dTDP <=> ADP + dTTP (R02093, EC 2.7.4.6). Catalysed by nucleoside-diphosphate kinase: QIA01_02310.
* UDP-N-acetyl-alpha-D-glucosamine <=> UDP-N-acetyl-3-(1-carboxyvinyl)-D-glucosamine. Phosphoenolpyruvate + UDP-N-acetyl-alpha-D-glucosamine <=> UDP-N-acetyl-3-(1-carboxyvinyl)-D-glucosamine + Orthophosphate (R00660, EC 2.5.1.7). Catalysed by UDP-N-acetylglucosamine 1-carboxyvinyltransferase: murA (QIA01_02355).
* UDP-N-acetyl-3-(1-carboxyvinyl)-D-glucosamine <=> UDP-N-acetylmuramate. UDP-N-acetylmuramate + NAD+ <=> UDP-N-acetyl-3-(1-carboxyvinyl)-D-glucosamine + NADH + H+ (R03191, EC 1.3.1.98). Catalysed by UDP-N-acetylmuramate dehydrogenase: murB (QIA01_02975).
* UDP-N-acetyl-3-(1-carboxyvinyl)-D-glucosamine <=> UDP-N-acetylmuramate. UDP-N-acetylmuramate + NADP+ <=> UDP-N-acetyl-3-(1-carboxyvinyl)-D-glucosamine + NADPH + H+ (R03192, EC 1.3.1.98). Catalysed by UDP-N-acetylmuramate dehydrogenase: murB.
* sn-Glycerol 3-phosphate <=> 1-Acyl-sn-glycerol 3-phosphate. sn-Glycerol 3-phosphate + Acyl-CoA <=> 1-Acyl-sn-glycerol 3-phosphate + CoA (R00851, EC 2.3.1.15). Catalysed by glycerol-3-phosphate O-acyltransferase: QIA01_01605.
* 1-Acyl-sn-glycerol 3-phosphate <=> Phosphatidate. Phosphatidate + CoA <=> 1-Acyl-sn-glycerol 3-phosphate + Acyl-CoA (R02241, EC 2.3.1.51). Catalysed by 1-acyl-sn-glycerol-3-phosphate acyltransferase: QIA01_00185.
* Phosphatidate <=> CDP-diacylglycerol. CTP + Phosphatidate <=> Diphosphate + CDP-diacylglycerol (R01799, EC 2.7.7.41). Catalysed by phosphatidate cytidylyltransferase: QIA01_00585.
* Starch <=> D-Glucose 1-phosphate. Starch + Orthophosphate <=> Amylose + D-Glucose 1-phosphate (R02111, EC 2.4.1.1). Catalysed by 4-alpha-glucanotransferase: malQ (QIA01_00805).
* UDP-glucuronate <=> UDP-D-galacturonate (R01385, EC 5.1.3.6). Catalysed by UDP-glucuronate 4-epimerase: QIA01_02190.
* Hexadecanoic acid <=> Palmitoyl-CoA. ATP + Hexadecanoic acid + CoA <=> AMP + Palmitoyl-CoA + Diphosphate (R01280, EC 6.2.1.3). Catalysed by long-chain-fatty-acid---CoA ligase: QIA01_00675, QIA01_02950.
* D-Ribose 5-phosphate <=> 5-Phospho-alpha-D-ribose 1-diphosphate. ATP + D-Ribose 5-phosphate <=> AMP + 5-Phospho-alpha-D-ribose 1-diphosphate (R01049, EC 2.7.6.1). Catalysed by ribose-phosphate pyrophosphokinase: QIA01_02700.
* CoA <=> Acyl-carrier protein. CoA + Apo-[acyl-carrier protein] <=> Adenosine 3',5'-bisphosphate + Acyl-carrier protein (R01625, EC 2.7.8.7). Catalysed by holo-[acyl-carrier protein] synthase: QIA01_00050.
* Propanoyl-CoA <=> Propanoyl phosphate. Propanoyl-CoA + Orthophosphate <=> Propanoyl phosphate + CoA (R00921, EC 2.3.1.8). Catalysed by phosphate acetyltransferase: pta.
* L-Glutamate <=> D-Glutamate (R00260, EC 5.1.1.3). Catalysed by glutamate racemase: murI (QIA01_00490).
* Pyridoxine <=> Pyridoxine phosphate. ATP + Pyridoxine <=> ADP + Pyridoxine phosphate (R01909, EC 2.7.1.35). Catalysed by pyridoxine kinase: QIA01_03865.
* alpha-D-Ribose 1,2-cyclic phosphate 5-phosphate <=> D-Ribose 1,5-bisphosphate. alpha-D-Ribose 1,2-cyclic phosphate 5-phosphate + H2O <=> D-Ribose 1,5-bisphosphate (R10205, EC 3.1.4.55). Catalysed by phosphoribosyl 1,2-cyclic phosphate phosphodiesterase: QIA01_02635.
* Acetyl phosphate <=> Acetate. Acetyl phosphate + H2O <=> Acetate + Orthophosphate (R00317, EC 3.6.1.7). Catalysed by acylphosphatase: QIA01_04260.
* Pyruvate <=> (S)-Lactate. (S)-Lactate + NAD+ <=> Pyruvate + NADH + H+ (R00703, EC 1.1.1.27). Catalysed by L-lactate dehydrogenase: QIA01_00425.
* D-Alanine <=> D-Alanyl-D-alanine. ATP + 2 D-Alanine <=> ADP + Orthophosphate + D-Alanyl-D-alanine (R01150, EC 6.3.2.4). Catalysed by D-alanine-D-alanine ligase: QIA01_00970.
